One subsystem of AGORA2 Erysipelotrichaceae nov ERR1203963, a genome-scale metabolic model of Erysipelotrichaceae nov ERR1203963, version 2.01: 4 reactions and 3 genes.

reaction | equation | compartment | EC | gene rule | PMID
Dimethylallyltranstransferase | Dimethylallyl diphosphate + Isopentenyl diphosphate => Geranyl diphosphate + Diphosphate | cytosol | 2.5.1.1 | unknown genes and ERR1203963.contigs.RAST.CDS.2441 and unknown gene | -
Geranyltranstransferase | Geranyl diphosphate + Isopentenyl diphosphate => Farnesyl diphosphate + Diphosphate | cytosol | 2.5.1.10 | unknown genes and ERR1203963.contigs.RAST.CDS.2441 and unknown gene | -
Farnesyltranstransferase | Farnesyl diphosphate + Isopentenyl diphosphate => 2-trans,6-trans,10-trans-geranylgeranyl diphosphate(3-) + Diphosphate | cytosol | 2.5.1.29 | ERR1203963.contigs.RAST.CDS.1542 | -
Farnesyltranstransferase (Trans, Trans, Cis-Geranylgeranyl Diphosphate-Generating) | Farnesyl diphosphate + Isopentenyl diphosphate => Diphosphate + trans,trans,cis-Geranylgeranyl diphosphate | cytosol | 2.5.1.- | ERR1203963.contigs.RAST.CDS.2404 | -

Subsystem: Cholesterol metabolism